Taurine and hypotaurine metabolism in Salmonella enterica subsp enterica serovar Newport str CVM N1543
Subsystem of AGORA2 Salmonella enterica subsp enterica serovar Newport str CVM N1543, a genome-scale metabolic model of Salmonella enterica subsp enterica serovar Newport str CVM N1543, version 2.01. It holds 3 reactions and 8 genes.

reaction | equation | compartment | EC | gene rule | PMID
3-Sulfoalanine Carboxy-Lyase | L-cysteate(1-) + H+ => CO2 + Taurine | cytosol | 4.1.1.15, 4.1.1.29 | WP_001278580.1 or WP_000978691.1 | -
L-arginine:taurine amidinotransferase | L-arginine + Taurine <=> Ornithine + Taurocyamine | cytosol | - | WP_001072436.1 or WP_000130175.1 or SEEN543_RS01905 or SEEN543_RS13195 or SEEN543_RS03305 | -
Hypotaurine:NAD+ Oxidoreductase | H2O + Hypotaurine + NAD+ <=> H+ + NADH + Taurine | cytosol | - | WP_000160773.1 | -

Genes: WP_001278580.1, WP_000978691.1, WP_001072436.1, WP_000130175.1, SEEN543_RS01905, SEEN543_RS13195, SEEN543_RS03305, WP_000160773.1